Transport in an organism or community that the file does not name
Subsystem of curated_model_2017_09_19_11:19:20 (gulermalaria/iPfal17_curation), a genome-scale metabolic model of an organism or community that the file does not name. It holds 199 reactions and 41 genes.
The model file names no subsystems; reactions are grouped by the subsystem or pathway that their identifiers have in BiGG, VMH, KEGG or MetaCyc, so a group may be only a fragment of its pathway.

- phosphatidyl 1D myo inositol [cytoplasm] <-> phosphatidyl 1D myo inositol [extracellular]. PTD1INOt, no gene assigned.
- periplasmic protein disulfide isomerase I reduced [extracellular] + Ubiquinone_8 [cytoplasm] -> periplasmic protein disulfide isomerase I oxidized [extracellular] + Ubiquinol_8 [cytoplasm]. Protein disulfide-isomerase, encoded by MAL8P1_17 or PF11_0352 or PF13_0272 or PF14_0694 or PFI0950w.
- Fumarate [extracellular] + H [extracellular] <-> Fumarate [cytoplasm] + H [cytoplasm]. Fumarate reversible transport via symport, no gene assigned.
- Fumarate [mitochondria] <-> Fumarate [cytoplasm]. FUMtmt, no gene assigned.
- D_Glucose [extracellular] <-> D_Glucose [cytoplasm]. GLCt1r, encoded by PFB0210c.
- H [extracellular] + L_Malate [extracellular] <-> H [cytoplasm] + L_Malate [cytoplasm]. L malate reversible transport via proton symport, no gene assigned.
- 2_Oxoglutarate [mitochondria] + L_Malate [cytoplasm] -> 2_Oxoglutarate [cytoplasm] + L_Malate [mitochondria]. AKG_MALtmt, encoded by PF08_0031.
- H [extracellular] + Nitrate [extracellular] <-> H [cytoplasm] + Nitrate [cytoplasm]. NO3t2rpp, encoded by PFC0725c.
- Nitrate [mitochondria] <-> Nitrate [cytoplasm]. NO3tmt, no gene assigned.
- Ornithine [extracellular] -> Ornithine [cytoplasm]. ORNtiDF, no gene assigned.
- Propionate n C30 [extracellular] -> Propionate n C30 [cytoplasm]. PPAt, no gene assigned.
- tetradecanoate n C140 [extracellular] -> tetradecanoate n C140 [cytoplasm]. TTDCAt, no gene assigned.
- L_Asparagine [extracellular] + H [extracellular] <-> L_Asparagine [cytoplasm] + H [cytoplasm]. L asparagine reversible transport via proton symport, encoded by PFF1430c or PFL0420w or PFL1515c or PFB0435c or PFE0775c or PF11_0334.
- L_Aspartate [extracellular] + H [extracellular] <-> L_Aspartate [cytoplasm] + H [cytoplasm]. L aspartate reversible transport via proton symport, encoded by PFF1430c or PFL0420w or PFL1515c or PFB0435c or PFE0775c or PF11_0334.
- L_Aspartate [mitochondria] <-> L_Aspartate [cytoplasm]. ASPtmt, no gene assigned.
- L_Glutamate [extracellular] + H [extracellular] <-> L_Glutamate [cytoplasm] + H [cytoplasm]. L glutamate transport via proton symport  reversible, encoded by PFF1430c or PFL0420w or PFL1515c or PFB0435c or PFE0775c or PF11_0334.
- L_Aspartate [mitochondria] + L_Glutamate [cytoplasm] -> L_Aspartate [cytoplasm] + L_Glutamate [mitochondria]. GLUASPtmt, no gene assigned.
- H [extracellular] + L_Histidine [extracellular] <-> H [cytoplasm] + L_Histidine [cytoplasm]. L histidine reversible transport via proton symport, encoded by PFF1430c or PFL0420w or PFL1515c or PFB0435c or PFE0775c or PF11_0334.
- H [extracellular] + L_Phenylalanine [extracellular] <-> H [cytoplasm] + L_Phenylalanine [cytoplasm]. L phenylalanine reversible transport via proton symport, encoded by PFF1430c or PFL0420w or PFL1515c or PFB0435c or PFE0775c or PF11_0334.
- H [extracellular] + L_Serine [extracellular] <-> H [cytoplasm] + L_Serine [cytoplasm]. L serine reversible transport via proton symport, encoded by PFF1430c or PFL0420w or PFL1515c or PFB0435c or PFE0775c or PF11_0334.
- H [extracellular] + L_Threonine [extracellular] <-> H [cytoplasm] + L_Threonine [cytoplasm]. L threonine reversible transport via proton symport, encoded by PFF1430c or PFL0420w or PFL1515c or PFB0435c or PFE0775c or PF11_0334.
- H [extracellular] + L_Tryptophan [extracellular] <-> H [cytoplasm] + L_Tryptophan [cytoplasm]. L tryptophan reversible transport via proton symport, encoded by PFF1430c or PFL0420w or PFL1515c or PFB0435c or PFE0775c or PF11_0334.
- H [extracellular] + L_Tyrosine [extracellular] <-> H [cytoplasm] + L_Tyrosine [cytoplasm]. L tyrosine reversible transport via proton symport, encoded by PFF1430c or PFL0420w or PFL1515c or PFB0435c or PFE0775c or PF11_0334.
- L_Tyrosine [mitochondria] <-> L_Tyrosine [cytoplasm]. TYRLtmt, no gene assigned.
- H [extracellular] + L_Valine [extracellular] <-> H [cytoplasm] + L_Valine [cytoplasm]. L valine reversible transport via proton symport, encoded by PFF1430c or PFL0420w or PFL1515c or PFB0435c or PFE0775c or PF11_0334.
- Dephospho_CoA [apicoplast] <-> Dephospho_CoA [cytoplasm]. DPCOAtap, no gene assigned.
- NADP+ [apicoplast] <-> NADP+ [cytoplasm]. NADPtap, no gene assigned.
- NAD+ [apicoplast] <-> NAD+ [cytoplasm]. NADtap, no gene assigned.
- Ammonium [apicoplast] <-> Ammonium [cytoplasm]. NH4tap, no gene assigned.
- O2 [apicoplast] <-> O2 [cytoplasm]. O2tap, no gene assigned.
- 1 2 didodecanoyl sn glycerol 3 phosphate [apicoplast] <-> 1 2 didodecanoyl sn glycerol 3 phosphate [cytoplasm]. PA120tap, no gene assigned.
- 1 2 ditetradecanoyl sn glycerol 3 phosphate [apicoplast] <-> 1 2 ditetradecanoyl sn glycerol 3 phosphate [cytoplasm]. PA140tap, no gene assigned.
- 1 2 ditetradec 7 enoyl sn glycerol 3 phosphate [apicoplast] <-> 1 2 ditetradec 7 enoyl sn glycerol 3 phosphate [cytoplasm]. PA141tap, no gene assigned.
- 1 2 dihexadecanoyl sn glycerol 3 phosphate [apicoplast] <-> 1 2 dihexadecanoyl sn glycerol 3 phosphate [cytoplasm]. PA160tap, no gene assigned.
- 1 2 dihexadec 9 enoyl sn glycerol 3 phosphate [apicoplast] <-> 1 2 dihexadec 9 enoyl sn glycerol 3 phosphate [cytoplasm]. PA161tap, no gene assigned.
- 1 2 dioctadecanoyl sn glycerol 3 phosphate [apicoplast] <-> 1 2 dioctadecanoyl sn glycerol 3 phosphate [cytoplasm]. PA180tap, no gene assigned.
- 1 2 dioctadec 11 enoyl sn glycerol 3 phosphate [apicoplast] <-> 1 2 dioctadec 11 enoyl sn glycerol 3 phosphate [cytoplasm]. PA181tap, no gene assigned.
- Protoheme [apicoplast] <-> Protoheme [cytoplasm]. PHEMEtap, no gene assigned.
- Protoheme [mitochondria] <-> Protoheme [cytoplasm]. PHEMEtmt, no gene assigned.
- Phosphate [apicoplast] <-> Phosphate [cytoplasm]. PItap, no gene assigned.
- Palmitoyl CoA n C160CoA [apicoplast] <-> Palmitoyl CoA n C160CoA [cytoplasm]. PMTCOAtap, no gene assigned.
- Diphosphate [apicoplast] <-> Diphosphate [cytoplasm]. PPItap, no gene assigned.
- Protoporphyrin [apicoplast] <-> Protoporphyrin [cytoplasm]. PPP9tap, no gene assigned.
- Protoporphyrin [mitochondria] <-> Protoporphyrin [cytoplasm]. PPP9tmt, no gene assigned.
- Protoporphyrinogen_IX [apicoplast] <-> Protoporphyrinogen_IX [cytoplasm]. PPPG9tap, no gene assigned.
- Protoporphyrinogen_IX [mitochondria] <-> Protoporphyrinogen_IX [cytoplasm]. PPPG9tmt, no gene assigned.
- Acetyl_CoA [apicoplast] <-> Acetyl_CoA [cytoplasm]. ACCOAtap, no gene assigned.
- ADP [apicoplast] <-> ADP [cytoplasm]. ADPtap, no gene assigned.
- ATP [apicoplast] <-> ATP [cytoplasm]. ATPtap, no gene assigned.
- CMP [apicoplast] <-> CMP [cytoplasm]. CMPtap, no gene assigned.
- CO2 [apicoplast] <-> CO2 [cytoplasm]. CO2tap, no gene assigned.
- Decanoyl CoA n C100CoA [apicoplast] <-> Decanoyl CoA n C100CoA [cytoplasm]. COA10tap, no gene assigned.
- Octanoyl CoA n C80CoA [apicoplast] <-> Octanoyl CoA n C80CoA [cytoplasm]. COA1tap, no gene assigned.
- Hexanoyl CoA n C60CoA [apicoplast] <-> Hexanoyl CoA n C60CoA [cytoplasm]. COA2tap, no gene assigned.
- Octadecenoyl CoA n C181CoA [apicoplast] <-> Octadecenoyl CoA n C181CoA [cytoplasm]. COA4tap, no gene assigned.
- Stearoyl CoA n C180CoA [apicoplast] <-> Stearoyl CoA n C180CoA [cytoplasm]. COA5tap, no gene assigned.
- Hexadecenoyl CoA n C161CoA [apicoplast] <-> Hexadecenoyl CoA n C161CoA [cytoplasm]. COA6tap, no gene assigned.
- Tetradecenoyl CoA n C141CoA [apicoplast] <-> Tetradecenoyl CoA n C141CoA [cytoplasm]. COA7tap, no gene assigned.
- Tetradecanoyl CoA n C140CoA [apicoplast] <-> Tetradecanoyl CoA n C140CoA [cytoplasm]. COA8tap, no gene assigned.
- Dodecanoyl CoA n C120CoA [apicoplast] <-> Dodecanoyl CoA n C120CoA [cytoplasm]. COA9tap, no gene assigned.
- Coenzyme_A [apicoplast] <-> Coenzyme_A [cytoplasm]. COAtap, no gene assigned.
- Coenzyme_A [mitochondria] <-> Coenzyme_A [cytoplasm]. COAtmt, no gene assigned.
- Coproporphyrinogen_III [apicoplast] <-> Coproporphyrinogen_III [cytoplasm]. CPPPG3tap, no gene assigned.
- Coproporphyrinogen_III [mitochondria] <-> Coproporphyrinogen_III [cytoplasm]. CPPPG3tmt, no gene assigned.
- CTP [apicoplast] <-> CTP [cytoplasm]. CTPtap, no gene assigned.
- Dimethylallyl_diphosphate [apicoplast] <-> Dimethylallyl_diphosphate [cytoplasm]. DMPPtap, no gene assigned.
- Fe2 [apicoplast] <-> Fe2 [cytoplasm]. FE2tap, no gene assigned.
- H2O [apicoplast] <-> H2O [cytoplasm]. H2Otap, no gene assigned.
- Bicarbonate [apicoplast] <-> Bicarbonate [cytoplasm]. HCO3tap, no gene assigned.
- Hydroxymethylbilane [apicoplast] <-> Hydroxymethylbilane [cytoplasm]. HMBILtap, no gene assigned.
- H [apicoplast] <-> H [cytoplasm]. Htap, no gene assigned.
- Isopentenyl_diphosphate [apicoplast] <-> Isopentenyl_diphosphate [cytoplasm]. IPDPtap, no gene assigned.
- Isopentenyl_diphosphate [mitochondria] <-> Isopentenyl_diphosphate [cytoplasm]. IPDPtmt, no gene assigned.
- Nicotinamide adenine dinucleotide reduced [apicoplast] <-> Nicotinamide adenine dinucleotide reduced [cytoplasm]. NADHtap, no gene assigned.
- Nicotinamide adenine dinucleotide phosphate reduced [apicoplast] <-> Nicotinamide adenine dinucleotide phosphate reduced [cytoplasm]. NADPHtap, no gene assigned.
- Phosphoenolpyruvate [cytoplasm] + Phosphate [apicoplast] -> Phosphoenolpyruvate [apicoplast] + Phosphate [cytoplasm]. PEPPItap, encoded by PFE1510c.
- H [extracellular] + Riboflavin [extracellular] -> H [cytoplasm] + Riboflavin [cytoplasm]. Riboflavin transport in via proton symport, no gene assigned.
- Nicotinamide [extracellular] -> Nicotinamide [cytoplasm]. EX nicotinamide2, no gene assigned.
- 6 hydroxymethyl dihydropterin [extracellular] <-> 6 hydroxymethyl dihydropterin [cytoplasm]. EX folate2, no gene assigned.
- Hexadecenoate n C161 [extracellular] <-> Hexadecenoate n C161 [cytoplasm]. HDCEAtr, no gene assigned.
- Hexadecenoate n C161 [cytoplasm] <-> Hexadecenoate n C161 [apicoplast]. hdcea_t, no gene assigned.
- ATP [cytoplasm] + H2O [cytoplasm] + phosphatidylethanolamine [extracellular] -> ADP [cytoplasm] + H [cytoplasm] + phosphatidylethanolamine [cytoplasm] + Phosphate [cytoplasm]. PEFLIP, no gene assigned.
- cholesterol_ester [extracellular] <-> cholesterol_ester [cytoplasm]. XOLEST2te, no gene assigned.
- Dihydroxyacetone_phosphate [mitochondria] <-> Dihydroxyacetone_phosphate [cytoplasm]. DHAPtmt, no gene assigned.
- Dihydroxyacetone_phosphate [cytoplasm] + Phosphate [apicoplast] -> Dihydroxyacetone_phosphate [apicoplast] + Phosphate [cytoplasm]. DHAPtap, encoded by PFE0410w.
- S Adenosyl L methionine [mitochondria] <-> S Adenosyl L methionine [cytoplasm]. AMETtmt, encoded by PFL2000w.
- ADP [cytoplasm] + ATP [mitochondria] -> ADP [mitochondria] + ATP [cytoplasm]. ATPADPex mt, encoded by PF10_0366 or PF10_0051.
- ATP [mitochondria] + H2O [mitochondria] -> ADP [mitochondria] + H [cytoplasm] + Phosphate [mitochondria]. ATPtmt, encoded by PF11_0485 or PFB0795w or PFL1725w or MAL13P1_47 or PF13_0061 or MAL7P1_75 or MAL7P1_340.
- hydroxide_ion [mitochondria] + Phosphate [cytoplasm] -> hydroxide_ion [cytoplasm] + Phosphate [mitochondria]. PIOHex mt, encoded by PFL0110c.
- 3 Methyl 2 oxobutanoate [mitochondria] <-> 3 Methyl 2 oxobutanoate [cytoplasm]. 3MOBtmt, no gene assigned.
- S 3 Methyl 2 oxopentanoate [mitochondria] <-> S 3 Methyl 2 oxopentanoate [cytoplasm]. 3MOPtmt, no gene assigned.
- 4 Hydroxy benzyl alcohol [mitochondria] <-> 4 Hydroxy benzyl alcohol [cytoplasm]. 4HBAtmt, no gene assigned.
- 4_Hydroxybenzoate [mitochondria] <-> 4_Hydroxybenzoate [cytoplasm]. 4HBZtmt, no gene assigned.
- 4 Methyl 5 2 phosphoethyl thiazole [mitochondria] <-> 4 Methyl 5 2 phosphoethyl thiazole [cytoplasm]. 4MPETZtmt, no gene assigned.
- 4 Methyl 2 oxopentanoate [mitochondria] <-> 4 Methyl 2 oxopentanoate [cytoplasm]. 4MOPtmt, no gene assigned.
- 5 Amino 4 oxopentanoate [mitochondria] <-> 5 Amino 4 oxopentanoate [cytoplasm]. 5AOPtmt, no gene assigned.
- 5 Amino 4 oxopentanoate [apicoplast] <-> 5 Amino 4 oxopentanoate [cytoplasm]. COA3tap, no gene assigned.
- S Adenosyl L homocysteine [mitochondria] <-> S Adenosyl L homocysteine [cytoplasm]. AHCYStmt, no gene assigned.
- L_Alanine [mitochondria] <-> L_Alanine [cytoplasm]. ALALtmt, no gene assigned.
- CO2 [mitochondria] <-> CO2 [cytoplasm]. CO2tmt, no gene assigned.
- L_Cysteine [mitochondria] <-> L_Cysteine [cytoplasm]. CYSLtmt, no gene assigned.
- L_Cysteine [cytoplasm] + Glycine [extracellular] <-> L_Cysteine [extracellular] + Glycine [cytoplasm]. CYSGLYexR, encoded by PFF1430c or PFL0420w or PFL1515c or PFB0435c or PFE0775c or PF11_0334.
- Glycine [mitochondria] <-> Glycine [cytoplasm]. GLYtmt, no gene assigned.
- S_Dihydroorotate [mitochondria] <-> S_Dihydroorotate [cytoplasm]. DHORtmt, no gene assigned.
- 1 deoxy D xylulose 5 phosphate [mitochondria] <-> 1 deoxy D xylulose 5 phosphate [cytoplasm]. DXYL5Ptmt, no gene assigned.
- 1 deoxy D xylulose 5 phosphate [apicoplast] <-> 1 deoxy D xylulose 5 phosphate [cytoplasm]. DXYL5Ptap, no gene assigned.
- GDP [mitochondria] <-> GDP [cytoplasm]. GDPtmt, no gene assigned.
- Glycerol 3 phosphate [mitochondria] <-> Glycerol 3 phosphate [cytoplasm]. GLYC3Ptmt, no gene assigned.
- Glycerol 3 phosphate [cytoplasm] + Ubiquinone_8 [mitochondria] -> Dihydroxyacetone_phosphate [cytoplasm] + Ubiquinol_8 [mitochondria]. G3PD_mt, encoded by PFC0275w.
- GTP [mitochondria] <-> GTP [cytoplasm]. GTPtmt, no gene assigned.
- Hydrogen_peroxide [mitochondria] <-> Hydrogen_peroxide [cytoplasm]. H2O2tmt, no gene assigned.
- Hydrogen peroxide [apicoplast] <-> Hydrogen_peroxide [cytoplasm]. H2O2tap, no gene assigned.
- H [mitochondria] <-> H [cytoplasm]. Htmt, no gene assigned.
- Ammonium [mitochondria] <-> Ammonium [cytoplasm]. NH4tmt, no gene assigned.
- Nitrite [mitochondria] <-> Nitrite [cytoplasm]. NO2tmt, no gene assigned.
- O2 [mitochondria] <-> O2 [cytoplasm]. O2tmt, no gene assigned.
- all trans Octaprenyl diphosphate [mitochondria] <-> all trans Octaprenyl diphosphate [cytoplasm]. OCTDPtmt, no gene assigned.
- Orotate [mitochondria] <-> Orotate [cytoplasm]. OROTtmt, no gene assigned.
- Diphosphate [mitochondria] <-> Diphosphate [cytoplasm]. PPItmt, no gene assigned.
- Succinate [mitochondria] <-> Succinate [cytoplasm]. SUCCtmt, no gene assigned.
- 5 6 7 8 Tetrahydrofolate [mitochondria] <-> 5 6 7 8 Tetrahydrofolate [cytoplasm]. THFtmt, no gene assigned.
- all trans Pentaprenyl diphosphate [mitochondria] <-> all trans Pentaprenyl diphosphate [cytoplasm]. PENDPtmt, no gene assigned.
- 4 Amino 5 hydroxymethyl 2 methylpyrimidine [extracellular] <-> 4 Amino 5 hydroxymethyl 2 methylpyrimidine [cytoplasm]. 4AHMMPtr, no gene assigned.
- 4 Methyl 5 2 hydroxyethyl thiazole [mitochondria] <-> 4 Methyl 5 2 hydroxyethyl thiazole [cytoplasm]. 4MHETZtmt, no gene assigned.
- Hemoglobin [extracellular] -> Hemoglobin [cytoplasm]. HBtr, no gene assigned.
- AMP [apicoplast] <-> AMP [cytoplasm]. AMPtap, no gene assigned.
- Hexanoate n C60 [extracellular] <-> Hexanoate n C60 [cytoplasm]. HXAt, no gene assigned.
- Hexanoate n C60 [cytoplasm] <-> Hexanoate n C60 [apicoplast]. HXAtap, no gene assigned.
- pail [extracellular] <-> phosphatidylinositol [cytoplasm]. pail_uptake, no gene assigned.
- octadecenoate n C181 [cytoplasm] <-> octadecenoate n C181 [apicoplast]. ocdcea_t, no gene assigned.
- tetradecenoate n C141 [cytoplasm] <-> tetradecenoate n C141 [apicoplast]. ttdcea_t, no gene assigned.
- Reduced_thioredoxin [cytoplasm] -> Reduced_thioredoxin [mitochondria]. trdrd_t, no gene assigned.
- 5 Amino 4 oxopentanoate [mitochondria] <-> 5 Amino 4 oxopentanoate [apicoplast]. 5aop_t, no gene assigned.
- adpr [extracellular] <-> adpr [cytoplasm]. adpr_t, no gene assigned.
- Sn-Glycero-3-phosphocholine [extracellular] <-> sn Glycero 3 phosphocholine [cytoplasm]. g3pc_t, no gene assigned.
- Sn-Glycero-3-phospho-1-inositol [extracellular] <-> sn Glycero 3 phospho 1 inositol [cytoplasm]. g3pi_t, no gene assigned.
- Glycerophosphoserine [extracellular] <-> Glycerophosphoserine [cytoplasm]. g3ps_t, no gene assigned.
- Dolichol C15H28O [extracellular] <-> Dolichol [cytoplasm]. dolichol_t, no gene assigned.
- Selenide [extracellular] <-> Selenide [cytoplasm]. seln_t, no gene assigned.
- 2-Acyl-sn-glycero-3-phosphoethanolamine (n-C12:0) [extracellular] <-> 2 Acyl sn glycero 3 phosphoethanolamine n C120 [cytoplasm]. 2agpe120_e_t, no gene assigned.
- 2-Acyl-sn-glycero-3-phosphoethanolamine (n-C14:0) [extracellular] <-> 2 Acyl sn glycero 3 phosphoethanolamine n C140 [cytoplasm]. 2agpe140_e_t, no gene assigned.
- 2-Acyl-sn-glycero-3-phosphoethanolamine (n-C14:1) [extracellular] <-> 2 Acyl sn glycero 3 phosphoethanolamine n C141 [cytoplasm]. 2agpe141_e_t, no gene assigned.
- 2-Acyl-sn-glycero-3-phosphoethanolamine (n-C16:0) [extracellular] <-> 2 Acyl sn glycero 3 phosphoethanolamine n C160 [cytoplasm]. 2agpe160_e_t, no gene assigned.
- 2-Acyl-sn-glycero-3-phosphoethanolamine (n-C16:1) [extracellular] <-> 2 Acyl sn glycero 3 phosphoethanolamine n C161 [cytoplasm]. 2agpe161_e_t, no gene assigned.
- 2-Acyl-sn-glycero-3-phosphoethanolamine (n-C18:0) [extracellular] <-> 2 Acyl sn glycero 3 phosphoethanolamine n C180 [cytoplasm]. 2agpe180_e_t, no gene assigned.
- 2-Acyl-sn-glycero-3-phosphoethanolamine (n-C18:1) [extracellular] <-> 2 Acyl sn glycero 3 phosphoethanolamine n C181 [cytoplasm]. 2agpe181_e_t, no gene assigned.
- 2-Acyl-sn-glycero-3-phosphoglycerol (n-C12:0) [extracellular] <-> 2 Acyl sn glycero 3 phosphoglycerol n C120 [cytoplasm]. 2agpg120_e_t, no gene assigned.
- 2-Acyl-sn-glycero-3-phosphoglycerol (n-C14:0) [extracellular] <-> 2 Acyl sn glycero 3 phosphoglycerol n C140 [cytoplasm]. 2agpg140_e_t, no gene assigned.
- 2-Acyl-sn-glycero-3-phosphoglycerol (n-C14:1) [extracellular] <-> 2 Acyl sn glycero 3 phosphoglycerol n C141 [cytoplasm]. 2agpg141_e_t, no gene assigned.
- 2-Acyl-sn-glycero-3-phosphoglycerol (n-C16:0) [extracellular] <-> 2 Acyl sn glycero 3 phosphoglycerol n C160 [cytoplasm]. 2agpg160_e_t, no gene assigned.
- 2-Acyl-sn-glycero-3-phosphoglycerol (n-C16:1) [extracellular] <-> 2 Acyl sn glycero 3 phosphoglycerol n C161 [cytoplasm]. 2agpg161_e_t, no gene assigned.
- 2-Acyl-sn-glycero-3-phosphoglycerol (n-C18:0) [extracellular] <-> 2 Acyl sn glycero 3 phosphoglycerol n C180 [cytoplasm]. 2agpg180_e_t, no gene assigned.
- 2-Acyl-sn-glycero-3-phosphoglycerol (n-C18:1) [extracellular] <-> 2 Acyl sn glycero 3 phosphoglycerol n C181 [cytoplasm]. 2agpg181_e_t, no gene assigned.
- 2-dodecanoyl-sn-glycerol 3-phosphate [extracellular] <-> 2 dodecanoyl sn glycerol 3 phosphate [cytoplasm]. 2ddecg3p_e_t, no gene assigned.
- GDP [cytoplasm] <-> GDP C10H12N5O11P2 [apicoplast]. gdp_t, no gene assigned.
- GTP [cytoplasm] <-> GTP C10H12N5O14P3 [apicoplast]. gtp_t, no gene assigned.
- DIMP C10H12N4O7P [extracellular] <-> dIMP [cytoplasm]. dIMP_t, no gene assigned.
- 1D myo Inositol 1 3 4 5 6 pentakisphosphate C6H7O21P5 [extracellular] <-> 1D-myo-Inositol 1,3,4,5,6-pentakisphosphate [cytoplasm]. mi13456p_t, no gene assigned.
- 1D myo Inositol 1 3 4 5 tetrakisphosphate C6H8O18P4 [extracellular] <-> 1D-myo-Inositol 1,3,4,5-tetrakisphosphate [cytoplasm]. mi1345p_t, no gene assigned.
- 1D-myo-Inositol 1,3,4-trisphosphate [extracellular] <-> 1D-myo-Inositol 1,3,4-trisphosphate [cytoplasm]. mi134p_t, no gene assigned.
- 1D myo Inositol 1 4 5 6 tetrakisphosphate C6H8O18P4 [extracellular] <-> 1D-myo-Inositol 1,4,5,6-tetrakisphosphate [cytoplasm]. mi1456p_t, no gene assigned.
- 1D myo Inositol 1 4 5 trisphosphate C6H9O15P3 [extracellular] <-> 1D myo Inositol 1 4 5 trisphosphate [cytoplasm]. mi145p_t, no gene assigned.
- 1D-myo-Inositol 1,4-bisphosphate [extracellular] <-> 1D-myo-Inositol 1,4-bisphosphate [cytoplasm]. mi14p_t, no gene assigned.
- 1D-myo-Inositol 1-phosphate [extracellular] <-> 1D myo Inositol 1 phosphate [cytoplasm]. mi1p_D_t, no gene assigned.
- 1D-myo-Inositol 3,4-bisphosphate [extracellular] <-> 1D-myo-Inositol 3,4-bisphosphate [cytoplasm]. mi34p_t, no gene assigned.
- 1D-myo-Inositol 4-phosphate [extracellular] <-> 1D-myo-Inositol 4-phosphate [cytoplasm]. mi4p_D_t, no gene assigned.
- apoprotein acyl carrier protein [cytoplasm] <-> Apoprotein [apicoplast]. acp_t, no gene assigned.
- Asn_X_Ser/Thr [extracellular] <-> Asn_X_Ser/Thr [cytoplasm]. AXST_t, no gene assigned.
- Protoheme C34H30FeN4O4 [fv] -> Protoheme [cytoplasm]. Hfv, no gene assigned.
- hemozoin [fv] -> hemozoin [extracellular]. HMBZex, no gene assigned.
- L_Homocysteine [cytoplasm] -> Homocysteine [extracellular]. HcysE, no gene assigned.
- glucocerebroside [cytoplasm] -> gluside [extracellular]. GCM, encoded by PFI0775w.
- L_Lactate [cytoplasm] -> L_Lactate [extracellular]. LAC, encoded by PFB0465c or PFI1295c.
- olate [extracellular] <-> olate [cytoplasm]. FOLATEt, encoded by MAL8P1_13 or PF11_0172.
- L_Prolinylglycine [cytoplasm] <-> L-Prolinylglycine [extracellular]. progly_t, no gene assigned.
- 4 Ferrocytochrome_c [mitochondria] + 6 H [mitochondria] + O2 [mitochondria] -> 4 Ferricytochrome_c [mitochondria] + 2 H2O [mitochondria] + 6 H [cytoplasm]. CYOOm_mt, encoded by mal_mito_2 and mal_mito_1 and PF14_0288 and PFI1365w and PFI1375w and PF14_0331 and PF14_0721.
- sphmyln [extracellular] -> sphmyln_host [cytoplasm]. SM_host, no gene assigned.
- gthox_protein [cytoplasm] -> gthox_protein [extracellular]. G_Protein_t, encoded by PFA0590w.
- Superoxide_anion [extracellular] -> Superoxide_anion [mitochondria]. superox_ex, no gene assigned.
- Oxidized_thioredoxin [mitochondria] <-> Oxidized_thioredoxin [cytoplasm]. Trdox_tmt, no gene assigned.
- Reduced_glutathione [mitochondria] <-> Reduced_glutathione [cytoplasm]. GTHRDtmt, no gene assigned.
- Reduced_glutathione [cytoplasm] -> Reduced_glutathione [extracellular]. GTHRDte, encoded by PFA0590w.
- Reduced_glutathione [extracellular] -> Reduced_glutathione [cytoplasm]. GTHRDti, no gene assigned.
- Oxidized glutathione [apicoplast] <-> Oxidized_glutathione [cytoplasm]. GTHRDtap, no gene assigned.
- Oxidized_glutathione [cytoplasm] -> Oxidized_glutathione [extracellular]. GTHOXte, encoded by PFA0590w.
- Nicotinamide adenine dinucleotide phosphate reduced [cytoplasm] <-> Nicotinamide adenine dinucleotide phosphate reduced [mitochondria]. NADPHtmt, no gene assigned.
- NADP+ [cytoplasm] <-> NADP+ [mitochondria]. NADPtmt, no gene assigned.
- Phosphatidylcholine [cytoplasm] <-> Phosphatidylcholine [extracellular]. PCt, no gene assigned.
- Ubiquinol_8 [mitochondria] -> Ubiquinol_8 [cytoplasm]. Q8H2tmt, no gene assigned.
- 5,10-Methylenetetrahydrofolate [apicoplast] <-> 5 10 Methylenetetrahydrofolate [cytoplasm]. MLTHFtap, encoded by MAL8P1_13 or PF11_0172.
- 5 10 Methylenetetrahydrofolate [mitochondria] <-> 5 10 Methylenetetrahydrofolate [cytoplasm]. MLTHFtmt, encoded by MAL8P1_13 or PF11_0172.
- 5,10-Methylenetetrahydrofolate [extracellular] <-> 5 10 Methylenetetrahydrofolate [cytoplasm]. MLTHFt, encoded by MAL8P1_13 or PF11_0172.
- 4_Aminobenzoate [extracellular] <-> 4_Aminobenzoate [cytoplasm]. pABAt, encoded by MAL8P1_13 or PF11_0172.
- Choline [extracellular] <-> Choline [cytoplasm]. CHOLt, no gene assigned.
- protein [cytoplasm] -> protein [extracellular]. Protein_t, no gene assigned.
- H [extracellular] + L_Leucine [extracellular] <-> H [cytoplasm] + L_Leucine [cytoplasm]. L leucine reversible transport via proton symport, encoded by PFF1430c or PFL0420w or PFL1515c or PFB0435c or PFE0775c or PF11_0334.
- L_Isoleucine [extracellular] + L_Leucine [cytoplasm] <-> L_Isoleucine [cytoplasm] + L_Leucine [extracellular]. L isoleucine reversible transport via proton symport, encoded by PFF1430c or PFL0420w or PFL1515c or PFB0435c or PFE0775c or PF11_0334.
- Oxaloacetate [mitochondria] <-> Oxaloacetate [cytoplasm]. OAAtmt, no gene assigned.
- 2_Oxoglutarate [mitochondria] + Oxaloacetate [cytoplasm] -> 2_Oxoglutarate [cytoplasm] + Oxaloacetate [mitochondria]. AKG_OAAtmt, encoded by PF08_0031.